# Folate biosynthesis - Streptococcus salivarius HSISS4
KEGG pathway ssah00790
Organism: Streptococcus salivarius HSISS4 (Prokaryotes > Bacteria > Bacilli > Streptococcus)
The steps and any description are KEGG's general ones. This genome's genes are matched to them by orthology.
Class: Metabolism > Metabolism of cofactors and vitamins

[PreQ1 biosynthesis, GTP => 7-Aminomethyl-7-deazaguanine (module M00988, complete in this genome)]
(1) GTP => Formamidopyrimidine nucleoside triphosphate. GTP + H2O <=> Formamidopyrimidine nucleoside triphosphate (R00428, EC 3.5.4.16). Catalysed by GTP cyclohydrolase IA: folE (HSISS4_01440).
(2) Formamidopyrimidine nucleoside triphosphate => 2,5-Diaminopyrimidine nucleoside triphosphate. Formamidopyrimidine nucleoside triphosphate + H2O <=> 2,5-Diaminopyrimidine nucleoside triphosphate + Formate (R05046, EC 3.5.4.16). Catalysed by GTP cyclohydrolase IA: folE.
(3) 2,5-Diaminopyrimidine nucleoside triphosphate <=> 2,5-Diamino-6-(5'-triphosphoryl-3',4'-trihydroxy-2'-oxopentyl)-amino-4-oxopyrimidine (R05048, EC 3.5.4.16). Catalysed by GTP cyclohydrolase IA: folE.
(4) 2,5-Diamino-6-(5'-triphosphoryl-3',4'-trihydroxy-2'-oxopentyl)-amino-4-oxopyrimidine => 7,8-Dihydroneopterin 3'-triphosphate. 7,8-Dihydroneopterin 3'-triphosphate + H2O <=> 2,5-Diamino-6-(5'-triphosphoryl-3',4'-trihydroxy-2'-oxopentyl)-amino-4-oxopyrimidine (R04639, EC 3.5.4.16). Catalysed by GTP cyclohydrolase IA: folE.
(5) 7,8-Dihydroneopterin 3'-triphosphate => 6-Carboxy-5,6,7,8-tetrahydropterin. 7,8-Dihydroneopterin 3'-triphosphate + H2O <=> 6-Carboxy-5,6,7,8-tetrahydropterin + Acetaldehyde + Triphosphate (R09959, EC 4.1.2.50). Catalysed by 6-pyruvoyltetrahydropterin/6-carboxytetrahydropterin synthase: ptpS (HSISS4_01076).
(6) 6-Carboxy-5,6,7,8-tetrahydropterin => 7-Carboxy-7-carbaguanine. 6-Carboxy-5,6,7,8-tetrahydropterin <=> 7-Carboxy-7-carbaguanine + Ammonia (R10002, EC 4.3.99.3). Catalysed by 7-carboxy-7-deazaguanine synthase: HSISS4_01075.
(7) 7-Carboxy-7-carbaguanine => 7-Cyano-7-carbaguanine. 2 ATP + Ammonia + 7-Carboxy-7-carbaguanine <=> 2 AMP + 2 Diphosphate + 7-Cyano-7-carbaguanine (R09978, EC 6.3.4.20). Catalysed by 7-cyano-7-deazaguanine synthase: HSISS4_01077.
(8) 7-Cyano-7-carbaguanine => 7-Aminomethyl-7-carbaguanine. 7-Aminomethyl-7-carbaguanine + 2 NADP+ <=> 7-Cyano-7-carbaguanine + 2 NADPH + 2 H+ (R07605, EC 1.7.1.13). Catalysed by 7-cyano-7-deazaguanine reductase: HSISS4_01074.

[Tetrahydrofolate biosynthesis, GTP => THF (module M00126, partly present)]
(1) GTP => Formamidopyrimidine nucleoside triphosphate. Reaction R00428 (folE), as in step 1 of module M00988.
(2) Formamidopyrimidine nucleoside triphosphate => 2,5-Diaminopyrimidine nucleoside triphosphate. Reaction R05046 (folE), as in step 2 of module M00988.
(3) 2,5-Diaminopyrimidine nucleoside triphosphate => 2,5-Diamino-6-(5'-triphosphoryl-3',4'-trihydroxy-2'-oxopentyl)-amino-4-oxopyrimidine. Reaction R05048 (folE), as in step 3 of module M00988.
(4) 2,5-Diamino-6-(5'-triphosphoryl-3',4'-trihydroxy-2'-oxopentyl)-amino-4-oxopyrimidine => 7,8-Dihydroneopterin 3'-triphosphate. Reaction R04639 (folE), as in step 4 of module M00988.
(5) 7,8-Dihydroneopterin 3'-triphosphate => Dihydroneopterin phosphate. Reaction R04638. No gene is listed for this step.
(6) Dihydroneopterin phosphate => 7,8-Dihydroneopterin. Reaction R04621. No gene is listed for this step.
(7) 7,8-Dihydroneopterin => 6-(Hydroxymethyl)-7,8-dihydropterin. 7,8-Dihydroneopterin <=> Glycolaldehyde + 6-(Hydroxymethyl)-7,8-dihydropterin (R03504, EC 4.1.2.25). Catalysed by 7,8-dihydroneopterin aldolase/epimerase/oxygenase: folQ (HSISS4_01437).
(8) 6-(Hydroxymethyl)-7,8-dihydropterin => 6-Hydroxymethyl-7,8-dihydropterin diphosphate. ATP + 6-(Hydroxymethyl)-7,8-dihydropterin <=> AMP + 6-Hydroxymethyl-7,8-dihydropterin diphosphate (R03503, EC 2.7.6.3). Catalysed by 2-amino-4-hydroxy-6-hydroxymethyldihydropteridine diphosphokinase: folK (HSISS4_01436).
(9) From the product of step 7: 6-(Hydroxymethyl)-7,8-dihydropterin => Dihydropteroate. 6-(Hydroxymethyl)-7,8-dihydropterin + 4-Aminobenzoate <=> Dihydropteroate + H2O (R03066, EC 2.5.1.15). Catalysed by dihydropteroate synthase: folP (HSISS4_01439).
(10) From the product of step 8: 6-Hydroxymethyl-7,8-dihydropterin diphosphate => Dihydropteroate. 6-Hydroxymethyl-7,8-dihydropterin diphosphate + 4-Aminobenzoate <=> Diphosphate + Dihydropteroate (R03067, EC 2.5.1.15). Catalysed by dihydropteroate synthase: folP.
(11) Dihydropteroate => Dihydrofolate. ATP + Dihydropteroate + L-Glutamate <=> ADP + Orthophosphate + Dihydrofolate (R02237, EC 6.3.2.12, 6.3.2.17). Catalysed by dihydrofolate synthase / folylpolyglutamate synthase: folC1 (HSISS4_00326), folC2 (HSISS4_01442).
(12) Dihydrofolate <=> Tetrahydrofolate. Tetrahydrofolate + NAD+ <=> Dihydrofolate + NADH + H+ (R00936, EC 1.5.1.3). Catalysed by dihydrofolate reductase: folA (HSISS4_00498). Alternatively: Tetrahydrofolate + NADP+ <=> Dihydrofolate + NADPH + H+ (R00939, EC 1.5.1.3). Catalysed by dihydrofolate reductase: folA.

[Further reactions]
* 7,8-Dihydroneopterin 3'-triphosphate => 6-Pyruvoyltetrahydropterin. 7,8-Dihydroneopterin 3'-triphosphate <=> 6-Pyruvoyltetrahydropterin + Triphosphate (R04286, EC 4.2.3.12). Catalysed by 6-pyruvoyltetrahydropterin/6-carboxytetrahydropterin synthase: ptpS.
* 7,8-Dihydroneopterin => 7,8-Dihydroxanthopterin. 7,8-Dihydroneopterin + Oxygen <=> 7,8-Dihydroxanthopterin + Formate + Glycolaldehyde (R11037, EC 1.13.11.81). Catalysed by 7,8-dihydroneopterin aldolase/epimerase/oxygenase: folQ.
* 7,8-Dihydroneopterin <=> 7,8-Dihydromonapterin (R11073, EC 5.1.99.8). Catalysed by 7,8-dihydroneopterin aldolase/epimerase/oxygenase: folQ.
* Dihydrofolate <=> Folate. Dihydrofolate + NAD+ <=> Folate + NADH + H+ (R02235, EC 1.5.1.3). Catalysed by dihydrofolate reductase: folA.
* Folate => Tetrahydrofolate. Tetrahydrofolate + 2 NAD+ <=> Folate + 2 NADH + 2 H+ (R00937, EC 1.5.1.3). Catalysed by dihydrofolate reductase: folA.
* Tetrahydrofolate <=> THF-L-glutamate. ATP + Tetrahydrofolate + L-Glutamate <=> ADP + Orthophosphate + THF-L-glutamate (R00942, EC 6.3.2.17). Catalysed by dihydrofolate synthase / folylpolyglutamate synthase: folC1, folC2.
* Folate => Tetrahydrofolate. Tetrahydrofolate + 2 NADP+ <=> Folate + 2 NADPH + 2 H+ (R00940, EC 1.5.1.3). Catalysed by dihydrofolate reductase: folA.
* Dihydrofolate <=> Folate. Dihydrofolate + NADP+ <=> Folate + NADPH + H+ (R02236, EC 1.5.1.3). Catalysed by dihydrofolate reductase: folA.
* 7,8-Dihydrobiopterin => Tetrahydrobiopterin. Tetrahydrobiopterin + NADP+ <=> 7,8-Dihydrobiopterin + NADPH + H+ (R11765, EC 1.5.1.3). Catalysed by dihydrofolate reductase: folA.
* Chorismate => 4-Amino-4-deoxychorismate. Chorismate + L-Glutamine <=> 4-Amino-4-deoxychorismate + L-Glutamate (R01716, EC 2.6.1.85). Catalysed by para-aminobenzoate synthetase / 4-amino-4-deoxychorismate lyase: pabB (HSISS4_01106).
* 4-Amino-4-deoxychorismate => 4-Aminobenzoate. 4-Amino-4-deoxychorismate <=> 4-Aminobenzoate + Pyruvate (R05553, EC 4.1.3.38). Catalysed by para-aminobenzoate synthetase / 4-amino-4-deoxychorismate lyase: pabB.
* THF-polyglutamate <=> THF-polyglutamate. ATP + THF-polyglutamate(n) + L-Glutamate <=> ADP + Orthophosphate + THF-polyglutamate(n+1) (R04241, EC 6.3.2.17). Catalysed by dihydrofolate synthase / folylpolyglutamate synthase: folC1, folC2.

[Modules complete in this genome]
* PreQ1 biosynthesis, GTP => 7-Aminomethyl-7-deazaguanine (M00988)
